One subsystem of MCF7_ecModel (SysBioChalmers/EnzymeConstrained_humanModels), a genome-scale metabolic model of Homo sapiens: 1174 reactions and 125 genes (part 2 of 5).

237. HMR_5537
   asparagine [cytosol] + phenylalanine [extracellular] -> asparagine [extracellular] + phenylalanine [cytosol]
   Genes: SLC7A5

238. HMR_5757
   asparagine [extracellular] + Na+ [extracellular] + tryptophan [cytosol] -> asparagine [cytosol] + Na+ [cytosol] + tryptophan [extracellular]
   Genes: SLC7A6

239. HMR_5545
   asparagine [cytosol] + tyrosine [extracellular] -> asparagine [extracellular] + tyrosine [cytosol]
   Genes: SLC7A5

240. HMR_5758
   asparagine [extracellular] + Na+ [extracellular] + phenylalanine [cytosol] -> asparagine [cytosol] + Na+ [cytosol] + phenylalanine [extracellular]
   Genes: SLC7A6

241. HMR_5552
   asparagine [cytosol] + cysteine [extracellular] -> asparagine [extracellular] + cysteine [cytosol]
   Genes: SLC7A5

242. HMR_5759
   asparagine [extracellular] + Na+ [extracellular] + tyrosine [cytosol] -> asparagine [cytosol] + Na+ [cytosol] + tyrosine [extracellular]
   Genes: SLC7A6

243. HMR_5558
   asparagine [cytosol] + leucine [extracellular] -> asparagine [extracellular] + leucine [cytosol]
   Genes: SLC7A5

244. HMR_5760
   asparagine [extracellular] + cysteine [cytosol] + Na+ [extracellular] -> asparagine [cytosol] + cysteine [extracellular] + Na+ [cytosol]
   Genes: SLC7A6 or SLC1A5

245. HMR_5563
   asparagine [cytosol] + proline [extracellular] -> asparagine [extracellular] + proline [cytosol]
   Genes: SLC7A5

246. HMR_5761
   asparagine [extracellular] + leucine [cytosol] + Na+ [extracellular] -> asparagine [cytosol] + leucine [extracellular] + Na+ [cytosol]
   Genes: SLC7A6

247. HMR_5568
   asparagine [cytosol] + valine [extracellular] -> asparagine [extracellular] + valine [cytosol]
   Genes: SLC7A5

248. HMR_5762
   asparagine [extracellular] + Na+ [extracellular] + proline [cytosol] -> asparagine [cytosol] + Na+ [cytosol] + proline [extracellular]
   Genes: SLC7A6

249. HMR_5569
   asparagine [cytosol] + threonine [extracellular] -> asparagine [extracellular] + threonine [cytosol]
   Genes: SLC7A5

250. HMR_5763
   asparagine [extracellular] + Na+ [extracellular] + valine [cytosol] -> asparagine [cytosol] + Na+ [cytosol] + valine [extracellular]
   Genes: SLC7A6

251. HMR_5570
   asparagine [cytosol] + homoserine [extracellular] -> asparagine [extracellular] + homoserine [cytosol]
   Genes: SLC7A5

252. HMR_5764
   asparagine [extracellular] + Na+ [extracellular] + threonine [cytosol] -> asparagine [cytosol] + Na+ [cytosol] + threonine [extracellular]
   Genes: SLC7A6 or SLC1A5

253. HMR_5571
   asparagine [cytosol] + isoleucine [extracellular] -> asparagine [extracellular] + isoleucine [cytosol]
   Genes: SLC7A5

254. HMR_5765
   asparagine [extracellular] + homoserine [cytosol] + Na+ [extracellular] -> asparagine [cytosol] + homoserine [extracellular] + Na+ [cytosol]
   Genes: SLC7A6

255. HMR_5597
   asparagine [cytosol] + glycine [extracellular] + Na+ [extracellular] -> asparagine [extracellular] + glycine [cytosol] + Na+ [cytosol]
   Genes: SLC7A6 or SLC7A5

256. HMR_5766
   asparagine [extracellular] + isoleucine [cytosol] + Na+ [extracellular] -> asparagine [cytosol] + isoleucine [extracellular] + Na+ [cytosol]
   Genes: SLC7A6

257. HMR_5627
   asparagine [cytosol] + glutamine [extracellular] + Na+ [extracellular] -> asparagine [extracellular] + glutamine [cytosol] + Na+ [cytosol]
   Genes: SLC7A6 or SLC1A5

258. HMR_5882
   asparagine [extracellular] + lysine [cytosol] + Na+ [extracellular] -> asparagine [cytosol] + lysine [extracellular] + Na+ [cytosol]
   Genes: SLC7A6

259. HMR_5642
   asparagine [cytosol] + Na+ [extracellular] + serine [extracellular] -> asparagine [extracellular] + Na+ [cytosol] + serine [cytosol]
   Genes: SLC7A6 or SLC1A5

260. HMR_5883
   arginine [cytosol] + asparagine [extracellular] + Na+ [extracellular] -> arginine [extracellular] + asparagine [cytosol] + Na+ [cytosol]
   Genes: SLC7A6

261. HMR_5068
   arginine [extracellular] -> arginine [cytosol]
   Genes: SLC7A2 or SLC7A1

262. HMR_5578
   arginine [cytosol] + lysine [extracellular] -> arginine [extracellular] + lysine [cytosol]
   Genes: SLC7A6 or SLC7A5 or SLC3A2

263. HMR_5923
   arginine [extracellular] + glycine [cytosol] -> arginine [cytosol] + glycine [extracellular]
   Genes: SLC7A6

264. HMR_5582
   arginine [cytosol] + ornithine [extracellular] -> arginine [extracellular] + ornithine [cytosol]
   Genes: SLC7A6 or SLC7A5

265. HMR_5925
   arginine [extracellular] + glutamine [cytosol] -> arginine [cytosol] + glutamine [extracellular]
   Genes: SLC7A6

266. HMR_5583
   arginine [cytosol] + histidine [extracellular] -> arginine [extracellular] + histidine [cytosol]
   Genes: SLC7A6 or SLC7A5

267. HMR_5926
   arginine [extracellular] + serine [cytosol] -> arginine [cytosol] + serine [extracellular]
   Genes: SLC7A6

268. HMR_5584
   arginine [cytosol] + citrulline [extracellular] -> arginine [extracellular] + citrulline [cytosol]
   Genes: SLC7A6 or SLC7A5

269. HMR_5927
   arginine [extracellular] + methionine [cytosol] -> arginine [cytosol] + methionine [extracellular]
   Genes: SLC7A6

270. HMR_5828
   arginine [cytosol] + glycine [extracellular] + Na+ [extracellular] -> arginine [extracellular] + glycine [cytosol] + Na+ [cytosol]
   Genes: SLC7A6

271. HMR_5928
   arginine [extracellular] + tryptophan [cytosol] -> arginine [cytosol] + tryptophan [extracellular]
   Genes: SLC7A6

272. HMR_5838
   arginine [cytosol] + glutamine [extracellular] + Na+ [extracellular] -> arginine [extracellular] + glutamine [cytosol] + Na+ [cytosol]
   Genes: SLC7A6

273. HMR_5929
   arginine [extracellular] + phenylalanine [cytosol] -> arginine [cytosol] + phenylalanine [extracellular]
   Genes: SLC7A6

274. HMR_5843
   arginine [cytosol] + Na+ [extracellular] + serine [extracellular] -> arginine [extracellular] + Na+ [cytosol] + serine [cytosol]
   Genes: SLC7A6

275. HMR_5930
   arginine [extracellular] + tyrosine [cytosol] -> arginine [cytosol] + tyrosine [extracellular]
   Genes: SLC7A6

276. HMR_5848
   arginine [cytosol] + methionine [extracellular] + Na+ [extracellular] -> arginine [extracellular] + methionine [cytosol] + Na+ [cytosol]
   Genes: SLC7A6

277. HMR_5931
   arginine [extracellular] + cysteine [cytosol] -> arginine [cytosol] + cysteine [extracellular]
   Genes: SLC7A6

278. HMR_5853
   arginine [cytosol] + Na+ [extracellular] + tryptophan [extracellular] -> arginine [extracellular] + Na+ [cytosol] + tryptophan [cytosol]
   Genes: SLC7A6

279. HMR_5932
   arginine [extracellular] + leucine [cytosol] -> arginine [cytosol] + leucine [extracellular]
   Genes: SLC7A6

280. HMR_5858
   arginine [cytosol] + Na+ [extracellular] + phenylalanine [extracellular] -> arginine [extracellular] + Na+ [cytosol] + phenylalanine [cytosol]
   Genes: SLC7A6

281. HMR_5933
   arginine [extracellular] + proline [cytosol] -> arginine [cytosol] + proline [extracellular]
   Genes: SLC7A6

282. HMR_5863
   arginine [cytosol] + Na+ [extracellular] + tyrosine [extracellular] -> arginine [extracellular] + Na+ [cytosol] + tyrosine [cytosol]
   Genes: SLC7A6

283. HMR_5934
   arginine [extracellular] + asparagine [cytosol] -> arginine [cytosol] + asparagine [extracellular]
   Genes: SLC7A6

284. HMR_5868
   arginine [cytosol] + cysteine [extracellular] + Na+ [extracellular] -> arginine [extracellular] + cysteine [cytosol] + Na+ [cytosol]
   Genes: SLC7A6

285. HMR_5935
   arginine [extracellular] + valine [cytosol] -> arginine [cytosol] + valine [extracellular]
   Genes: SLC7A6

286. HMR_5873
   arginine [cytosol] + leucine [extracellular] + Na+ [extracellular] -> arginine [extracellular] + leucine [cytosol] + Na+ [cytosol]
   Genes: SLC7A6 or SLC3A2

287. HMR_5936
   arginine [extracellular] + threonine [cytosol] -> arginine [cytosol] + threonine [extracellular]
   Genes: SLC7A6

288. HMR_5878
   arginine [cytosol] + Na+ [extracellular] + proline [extracellular] -> arginine [extracellular] + Na+ [cytosol] + proline [cytosol]
   Genes: SLC7A6

289. HMR_5937
   arginine [extracellular] + homoserine [cytosol] -> arginine [cytosol] + homoserine [extracellular]
   Genes: SLC7A6

290. HMR_5888
   arginine [cytosol] + Na+ [extracellular] + valine [extracellular] -> arginine [extracellular] + Na+ [cytosol] + valine [cytosol]
   Genes: SLC7A6

291. HMR_5938
   arginine [extracellular] + isoleucine [cytosol] -> arginine [cytosol] + isoleucine [extracellular]
   Genes: SLC7A6

292. HMR_5893
   arginine [cytosol] + Na+ [extracellular] + threonine [extracellular] -> arginine [extracellular] + Na+ [cytosol] + threonine [cytosol]
   Genes: SLC7A6

293. HMR_8629
   arginine [extracellular] + Na+ [extracellular] -> arginine [cytosol] + Na+ [cytosol]
   Genes: ENSG00000087916

294. HMR_5898
   arginine [cytosol] + homoserine [extracellular] + Na+ [extracellular] -> arginine [extracellular] + homoserine [cytosol] + Na+ [cytosol]
   Genes: SLC7A6

295. HMR_9592
   arginine [extracellular] + chloride [extracellular] + 2 Na+ [extracellular] -> arginine [cytosol] + chloride [cytosol] + 2 Na+ [cytosol]
   Genes: ENSG00000087916 or SLC6A9

296. HMR_5903
   arginine [cytosol] + isoleucine [extracellular] + Na+ [extracellular] -> arginine [extracellular] + isoleucine [cytosol] + Na+ [cytosol]
   Genes: SLC7A6

297. (reversible)
   arginine [extracellular] + lysine [cytosol] -> arginine [cytosol] + lysine [extracellular]
   Genes: SLC7A6 or SLC7A5 or SLC3A2

298. HMR_5071
   lysine [extracellular] -> lysine [cytosol]
   Genes: SLC7A2 or SLC7A1

299. HMR_5579
   lysine [cytosol] + ornithine [extracellular] -> lysine [extracellular] + ornithine [cytosol]
   Genes: SLC7A6 or SLC7A5

300. HMR_5580
   histidine [cytosol] + lysine [extracellular] -> histidine [extracellular] + lysine [cytosol]
   Genes: SLC7A6 or SLC7A5

301. HMR_5333
   histidine [extracellular] + Na+ [extracellular] -> histidine [cytosol] + Na+ [cytosol]
   Genes: ENSG00000087916 or SLC38A2

302. HMR_5070
   histidine [cytosol] -> histidine [extracellular]
   Genes: SLC7A2 or SLC7A8 or SLC7A5 or SLC36A1 or SLC7A1 or SLC43A1 or SLC43A2 or SLC3A2

303. HMR_5586
   citrulline [cytosol] + histidine [extracellular] -> citrulline [extracellular] + histidine [cytosol]
   Genes: SLC7A6 or SLC7A5

304. HMR_5971
   citrulline [extracellular] + glycine [cytosol] -> citrulline [cytosol] + glycine [extracellular]
   Genes: SLC7A6

305. HMR_4849
   citrulline [cytosol] -> citrulline [extracellular]
   Genes: SLC7A2

306. HMR_5973
   citrulline [extracellular] + glutamine [cytosol] -> citrulline [cytosol] + glutamine [extracellular]
   Genes: SLC7A6

307. HMR_5581
   citrulline [cytosol] + lysine [extracellular] -> citrulline [extracellular] + lysine [cytosol]
   Genes: SLC7A6 or SLC7A5

308. HMR_5974
   citrulline [extracellular] + serine [cytosol] -> citrulline [cytosol] + serine [extracellular]
   Genes: SLC7A6

309. HMR_5831
   citrulline [cytosol] + glycine [extracellular] + Na+ [extracellular] -> citrulline [extracellular] + glycine [cytosol] + Na+ [cytosol]
   Genes: SLC7A6

310. HMR_5975
   citrulline [extracellular] + methionine [cytosol] -> citrulline [cytosol] + methionine [extracellular]
   Genes: SLC7A6

311. HMR_5841
   citrulline [cytosol] + glutamine [extracellular] + Na+ [extracellular] -> citrulline [extracellular] + glutamine [cytosol] + Na+ [cytosol]
   Genes: SLC7A6

312. HMR_5976
   citrulline [extracellular] + tryptophan [cytosol] -> citrulline [cytosol] + tryptophan [extracellular]
   Genes: SLC7A6

313. HMR_5846
   citrulline [cytosol] + Na+ [extracellular] + serine [extracellular] -> citrulline [extracellular] + Na+ [cytosol] + serine [cytosol]
   Genes: SLC7A6

314. HMR_5977
   citrulline [extracellular] + phenylalanine [cytosol] -> citrulline [cytosol] + phenylalanine [extracellular]
   Genes: SLC7A6

315. HMR_5851
   citrulline [cytosol] + methionine [extracellular] + Na+ [extracellular] -> citrulline [extracellular] + methionine [cytosol] + Na+ [cytosol]
   Genes: SLC7A6

316. HMR_5978
   citrulline [extracellular] + tyrosine [cytosol] -> citrulline [cytosol] + tyrosine [extracellular]
   Genes: SLC7A6

317. HMR_5856
   citrulline [cytosol] + Na+ [extracellular] + tryptophan [extracellular] -> citrulline [extracellular] + Na+ [cytosol] + tryptophan [cytosol]
   Genes: SLC7A6

318. HMR_5979
   citrulline [extracellular] + cysteine [cytosol] -> citrulline [cytosol] + cysteine [extracellular]
   Genes: SLC7A6

319. HMR_5861
   citrulline [cytosol] + Na+ [extracellular] + phenylalanine [extracellular] -> citrulline [extracellular] + Na+ [cytosol] + phenylalanine [cytosol]
   Genes: SLC7A6

320. HMR_5980
   citrulline [extracellular] + leucine [cytosol] -> citrulline [cytosol] + leucine [extracellular]
   Genes: SLC7A6

321. HMR_5866
   citrulline [cytosol] + Na+ [extracellular] + tyrosine [extracellular] -> citrulline [extracellular] + Na+ [cytosol] + tyrosine [cytosol]
   Genes: SLC7A6

322. HMR_5981
   citrulline [extracellular] + proline [cytosol] -> citrulline [cytosol] + proline [extracellular]
   Genes: SLC7A6

323. HMR_5871
   citrulline [cytosol] + cysteine [extracellular] + Na+ [extracellular] -> citrulline [extracellular] + cysteine [cytosol] + Na+ [cytosol]
   Genes: SLC7A6

324. HMR_5982
   asparagine [cytosol] + citrulline [extracellular] -> asparagine [extracellular] + citrulline [cytosol]
   Genes: SLC7A6

325. HMR_5884
   asparagine [extracellular] + Na+ [extracellular] + ornithine [cytosol] -> asparagine [cytosol] + Na+ [cytosol] + ornithine [extracellular]
   Genes: SLC7A6

326. HMR_5657
   asparagine [cytosol] + methionine [extracellular] + Na+ [extracellular] -> asparagine [extracellular] + methionine [cytosol] + Na+ [cytosol]
   Genes: SLC7A6 or SLC7A5

327. HMR_5885
   asparagine [extracellular] + histidine [cytosol] + Na+ [extracellular] -> asparagine [cytosol] + histidine [extracellular] + Na+ [cytosol]
   Genes: SLC7A6

328. HMR_5672
   asparagine [cytosol] + Na+ [extracellular] + tryptophan [extracellular] -> asparagine [extracellular] + Na+ [cytosol] + tryptophan [cytosol]
   Genes: SLC7A6 or SLC7A5

329. HMR_5886
   asparagine [extracellular] + citrulline [cytosol] + Na+ [extracellular] -> asparagine [cytosol] + citrulline [extracellular] + Na+ [cytosol]
   Genes: SLC7A6

330. HMR_5687
   asparagine [cytosol] + Na+ [extracellular] + phenylalanine [extracellular] -> asparagine [extracellular] + Na+ [cytosol] + phenylalanine [cytosol]
   Genes: SLC7A6

331. HMR_6382
   asparagine [extracellular] + H+ [cytosol] + Na+ [extracellular] -> asparagine [cytosol] + H+ [extracellular] + Na+ [cytosol]
   Genes: ENSG00000087916 or SLC38A1 or SLC38A2

332. HMR_5702
   asparagine [cytosol] + Na+ [extracellular] + tyrosine [extracellular] -> asparagine [extracellular] + Na+ [cytosol] + tyrosine [cytosol]
   Genes: SLC7A6

333. (reversible)
   asparagine [extracellular] + glycine [cytosol] -> asparagine [cytosol] + glycine [extracellular]
   Genes: SLC7A5

334. HMR_5717
   asparagine [cytosol] + cysteine [extracellular] + Na+ [extracellular] -> asparagine [extracellular] + cysteine [cytosol] + Na+ [cytosol]
   Genes: SLC7A6 or SLC1A5 or SLC1A4

335. (reversible)
   asparagine [extracellular] + glutamine [cytosol] -> asparagine [cytosol] + glutamine [extracellular]
   Genes: SLC7A5

336. HMR_5732
   asparagine [cytosol] + leucine [extracellular] + Na+ [extracellular] -> asparagine [extracellular] + leucine [cytosol] + Na+ [cytosol]
   Genes: SLC7A6

337. (reversible)
   asparagine [extracellular] + serine [cytosol] -> asparagine [cytosol] + serine [extracellular]
   Genes: SLC7A5

338. HMR_5747
   asparagine [cytosol] + Na+ [extracellular] + proline [extracellular] -> asparagine [extracellular] + Na+ [cytosol] + proline [cytosol]
   Genes: SLC7A6

339. (reversible)
   asparagine [extracellular] + methionine [cytosol] -> asparagine [cytosol] + methionine [extracellular]
   Genes: SLC7A5

340. HMR_5778
   asparagine [cytosol] + Na+ [extracellular] + valine [extracellular] -> asparagine [extracellular] + Na+ [cytosol] + valine [cytosol]
   Genes: SLC7A6

341. (reversible)
   asparagine [extracellular] + tryptophan [cytosol] -> asparagine [cytosol] + tryptophan [extracellular]
   Genes: SLC7A5

342. HMR_5793
   asparagine [cytosol] + Na+ [extracellular] + threonine [extracellular] -> asparagine [extracellular] + Na+ [cytosol] + threonine [cytosol]
   Genes: SLC7A6 or SLC1A5

343. (reversible)
   asparagine [extracellular] + phenylalanine [cytosol] -> asparagine [cytosol] + phenylalanine [extracellular]
   Genes: SLC7A5

344. HMR_5808
   asparagine [cytosol] + homoserine [extracellular] + Na+ [extracellular] -> asparagine [extracellular] + homoserine [cytosol] + Na+ [cytosol]
   Genes: SLC7A6

345. (reversible)
   asparagine [extracellular] + tyrosine [cytosol] -> asparagine [cytosol] + tyrosine [extracellular]
   Genes: SLC7A5

346. HMR_5823
   asparagine [cytosol] + isoleucine [extracellular] + Na+ [extracellular] -> asparagine [extracellular] + isoleucine [cytosol] + Na+ [cytosol]
   Genes: SLC7A6

347. (reversible)
   asparagine [extracellular] + cysteine [cytosol] -> asparagine [cytosol] + cysteine [extracellular]
   Genes: SLC7A5

348. HMR_5918
   asparagine [cytosol] + lysine [extracellular] -> asparagine [extracellular] + lysine [cytosol]
   Genes: SLC7A6

349. (reversible)
   asparagine [extracellular] + leucine [cytosol] -> asparagine [cytosol] + leucine [extracellular]
   Genes: SLC7A5

350. HMR_5950
   asparagine [cytosol] + ornithine [extracellular] -> asparagine [extracellular] + ornithine [cytosol]
   Genes: SLC7A6

351. (reversible)
   asparagine [extracellular] + proline [cytosol] -> asparagine [cytosol] + proline [extracellular]
   Genes: SLC7A5

352. HMR_5966
   asparagine [cytosol] + histidine [extracellular] -> asparagine [extracellular] + histidine [cytosol]
   Genes: SLC7A6

353. (reversible)
   asparagine [extracellular] + valine [cytosol] -> asparagine [cytosol] + valine [extracellular]
   Genes: SLC7A5

354. HMR_5314
   Na+ [extracellular] + valine [extracellular] -> Na+ [cytosol] + valine [cytosol]
   Genes: ENSG00000087916

355. HMR_5089
   valine [cytosol] -> valine [extracellular]
   Genes: SLC7A2 or SLC7A8 or SLC7A5 or SLC36A1 or SLC7A1 or SLC43A1 or SLC43A2 or SLC3A2

356. HMR_5469
   glycine [cytosol] + valine [extracellular] -> glycine [extracellular] + valine [cytosol]
   Genes: SLC7A5

357. HMR_5459
   glutamine [cytosol] + glycine [extracellular] -> glutamine [extracellular] + glycine [cytosol]
   Genes: SLC7A5

358. HMR_5308
   glutamine [extracellular] + Na+ [extracellular] -> glutamine [cytosol] + Na+ [cytosol]
   Genes: ENSG00000087916 or SLC1A5 or SLC38A1 or SLC38A2

359. HMR_5078
   glutamine [cytosol] -> glutamine [extracellular]
   Genes: SLC7A2 or SLC7A8 or SLC7A5 or SLC36A1 or SLC7A1 or SLC43A1 or SLC43A2 or SLC3A2

360. HMR_5492
   cysteine [cytosol] + glutamine [extracellular] -> cysteine [extracellular] + glutamine [cytosol]
   Genes: SLC7A5 or SLC3A2

361. HMR_5084
   cysteine [extracellular] -> cysteine [cytosol]
   Genes: SLC7A2 or SLC7A8 or SLC7A5 or SLC36A1 or SLC7A1 or SLC43A1 or SLC43A2 or SLC3A2

362. HMR_5465
   cysteine [cytosol] + glycine [extracellular] -> cysteine [extracellular] + glycine [cytosol]
   Genes: SLC7A8 or SLC7A5 or SLC3A2

363. HMR_5707
   cysteine [extracellular] + glycine [cytosol] + Na+ [extracellular] -> cysteine [cytosol] + glycine [extracellular] + Na+ [cytosol]
   Genes: SLC7A6

364. HMR_5504
   cysteine [cytosol] + serine [extracellular] -> cysteine [extracellular] + serine [cytosol]
   Genes: SLC7A5

365. HMR_5709
   cysteine [extracellular] + glutamine [cytosol] + Na+ [extracellular] -> cysteine [cytosol] + glutamine [extracellular] + Na+ [cytosol]
   Genes: SLC7A6 or SLC1A5 or SLC1A4

366. HMR_5515
   cysteine [cytosol] + methionine [extracellular] -> cysteine [extracellular] + methionine [cytosol]
   Genes: SLC7A5

367. HMR_5710
   cysteine [extracellular] + Na+ [extracellular] + serine [cytosol] -> cysteine [cytosol] + Na+ [cytosol] + serine [extracellular]
   Genes: SLC7A6 or SLC1A5 or SLC1A4

368. HMR_5525
   cysteine [cytosol] + tryptophan [extracellular] -> cysteine [extracellular] + tryptophan [cytosol]
   Genes: SLC7A5

369. HMR_5711
   cysteine [extracellular] + methionine [cytosol] + Na+ [extracellular] -> cysteine [cytosol] + methionine [extracellular] + Na+ [cytosol]
   Genes: SLC7A6

370. HMR_5534
   cysteine [cytosol] + phenylalanine [extracellular] -> cysteine [extracellular] + phenylalanine [cytosol]
   Genes: SLC7A5

371. HMR_5712
   cysteine [extracellular] + Na+ [extracellular] + tryptophan [cytosol] -> cysteine [cytosol] + Na+ [cytosol] + tryptophan [extracellular]
   Genes: SLC7A6

372. HMR_5542
   cysteine [cytosol] + tyrosine [extracellular] -> cysteine [extracellular] + tyrosine [cytosol]
   Genes: SLC7A5

373. HMR_5713
   cysteine [extracellular] + Na+ [extracellular] + phenylalanine [cytosol] -> cysteine [cytosol] + Na+ [cytosol] + phenylalanine [extracellular]
   Genes: SLC7A6

374. HMR_5551
   cysteine [cytosol] + proline [extracellular] -> cysteine [extracellular] + proline [cytosol]
   Genes: SLC7A5

375. HMR_5714
   cysteine [extracellular] + Na+ [extracellular] + tyrosine [cytosol] -> cysteine [cytosol] + Na+ [cytosol] + tyrosine [extracellular]
   Genes: SLC7A6

376. HMR_5553
   cysteine [cytosol] + valine [extracellular] -> cysteine [extracellular] + valine [cytosol]
   Genes: SLC7A5

377. HMR_5715
   cysteine [extracellular] + leucine [cytosol] + Na+ [extracellular] -> cysteine [cytosol] + leucine [extracellular] + Na+ [cytosol]
   Genes: SLC7A6

378. HMR_5554
   cysteine [cytosol] + threonine [extracellular] -> cysteine [extracellular] + threonine [cytosol]
   Genes: SLC7A5

379. HMR_5716
   cysteine [extracellular] + Na+ [extracellular] + proline [cytosol] -> cysteine [cytosol] + Na+ [cytosol] + proline [extracellular]
   Genes: SLC7A6

380. HMR_5555
   cysteine [cytosol] + homoserine [extracellular] -> cysteine [extracellular] + homoserine [cytosol]
   Genes: SLC7A5

381. HMR_5718
   cysteine [extracellular] + Na+ [extracellular] + valine [cytosol] -> cysteine [cytosol] + Na+ [cytosol] + valine [extracellular]
   Genes: SLC7A6

382. HMR_5556
   cysteine [cytosol] + isoleucine [extracellular] -> cysteine [extracellular] + isoleucine [cytosol]
   Genes: SLC7A5

383. HMR_5719
   cysteine [extracellular] + Na+ [extracellular] + threonine [cytosol] -> cysteine [cytosol] + Na+ [cytosol] + threonine [extracellular]
   Genes: SLC7A6 or SLC1A5 or SLC1A4 or SLC7A11

384. HMR_5594
   cysteine [cytosol] + glycine [extracellular] + Na+ [extracellular] -> cysteine [extracellular] + glycine [cytosol] + Na+ [cytosol]
   Genes: SLC7A6 or SLC7A5

385. HMR_5720
   cysteine [extracellular] + homoserine [cytosol] + Na+ [extracellular] -> cysteine [cytosol] + homoserine [extracellular] + Na+ [cytosol]
   Genes: SLC7A6

386. HMR_5624
   cysteine [cytosol] + glutamine [extracellular] + Na+ [extracellular] -> cysteine [extracellular] + glutamine [cytosol] + Na+ [cytosol]
   Genes: SLC7A6 or SLC1A5

387. HMR_5721
   cysteine [extracellular] + isoleucine [cytosol] + Na+ [extracellular] -> cysteine [cytosol] + isoleucine [extracellular] + Na+ [cytosol]
   Genes: SLC7A6

388. HMR_5639
   cysteine [cytosol] + Na+ [extracellular] + serine [extracellular] -> cysteine [extracellular] + Na+ [cytosol] + serine [cytosol]
   Genes: SLC7A6 or SLC1A5 or SLC1A4

389. HMR_5867
   cysteine [extracellular] + lysine [cytosol] + Na+ [extracellular] -> cysteine [cytosol] + lysine [extracellular] + Na+ [cytosol]
   Genes: SLC7A6

390. HMR_5654
   cysteine [cytosol] + methionine [extracellular] + Na+ [extracellular] -> cysteine [extracellular] + methionine [cytosol] + Na+ [cytosol]
   Genes: SLC7A6 or SLC7A5

391. HMR_5869
   cysteine [extracellular] + Na+ [extracellular] + ornithine [cytosol] -> cysteine [cytosol] + Na+ [cytosol] + ornithine [extracellular]
   Genes: SLC7A6

392. HMR_5669
   cysteine [cytosol] + Na+ [extracellular] + tryptophan [extracellular] -> cysteine [extracellular] + Na+ [cytosol] + tryptophan [cytosol]
   Genes: SLC7A6 or SLC7A5

393. HMR_5870
   cysteine [extracellular] + histidine [cytosol] + Na+ [extracellular] -> cysteine [cytosol] + histidine [extracellular] + Na+ [cytosol]
   Genes: SLC7A6

394. HMR_5684
   cysteine [cytosol] + Na+ [extracellular] + phenylalanine [extracellular] -> cysteine [extracellular] + Na+ [cytosol] + phenylalanine [cytosol]
   Genes: SLC7A6

395. HMR_6377
   cysteine [extracellular] + Na+ [extracellular] -> cysteine [cytosol] + Na+ [cytosol]
   Genes: ENSG00000087916 or SLC1A5 or SLC1A4

396. HMR_5699
   cysteine [cytosol] + Na+ [extracellular] + tyrosine [extracellular] -> cysteine [extracellular] + Na+ [cytosol] + tyrosine [cytosol]
   Genes: SLC7A6

397. HMR_9599
   chloride [extracellular] + cysteine [extracellular] + 2 Na+ [extracellular] -> chloride [cytosol] + cysteine [cytosol] + 2 Na+ [cytosol]
   Genes: ENSG00000087916 or SLC6A9

398. HMR_5730
   cysteine [cytosol] + leucine [extracellular] + Na+ [extracellular] -> cysteine [extracellular] + leucine [cytosol] + Na+ [cytosol]
   Genes: SLC7A6

399. (reversible)
   cysteine [extracellular] + glycine [cytosol] -> cysteine [cytosol] + glycine [extracellular]
   Genes: SLC7A8 or SLC7A5 or SLC3A2

400. HMR_5745
   cysteine [cytosol] + Na+ [extracellular] + proline [extracellular] -> cysteine [extracellular] + Na+ [cytosol] + proline [cytosol]
   Genes: SLC7A6

401. (reversible)
   cysteine [extracellular] + glutamine [cytosol] -> cysteine [cytosol] + glutamine [extracellular]
   Genes: SLC7A5 or SLC3A2

402. HMR_5775
   cysteine [cytosol] + Na+ [extracellular] + valine [extracellular] -> cysteine [extracellular] + Na+ [cytosol] + valine [cytosol]
   Genes: SLC7A6

403. (reversible)
   cysteine [extracellular] + serine [cytosol] -> cysteine [cytosol] + serine [extracellular]
   Genes: SLC7A5

404. HMR_5790
   cysteine [cytosol] + Na+ [extracellular] + threonine [extracellular] -> cysteine [extracellular] + Na+ [cytosol] + threonine [cytosol]
   Genes: SLC7A6 or SLC1A5 or SLC1A4

405. (reversible)
   cysteine [extracellular] + methionine [cytosol] -> cysteine [cytosol] + methionine [extracellular]
   Genes: SLC7A5

406. HMR_5805
   cysteine [cytosol] + homoserine [extracellular] + Na+ [extracellular] -> cysteine [extracellular] + homoserine [cytosol] + Na+ [cytosol]
   Genes: SLC7A6

407. (reversible)
   cysteine [extracellular] + tryptophan [cytosol] -> cysteine [cytosol] + tryptophan [extracellular]
   Genes: SLC7A5

408. HMR_5820
   cysteine [cytosol] + isoleucine [extracellular] + Na+ [extracellular] -> cysteine [extracellular] + isoleucine [cytosol] + Na+ [cytosol]
   Genes: SLC7A6

409. (reversible)
   cysteine [extracellular] + phenylalanine [cytosol] -> cysteine [cytosol] + phenylalanine [extracellular]
   Genes: SLC7A5

410. HMR_5915
   cysteine [cytosol] + lysine [extracellular] -> cysteine [extracellular] + lysine [cytosol]
   Genes: SLC7A6

411. (reversible)
   cysteine [extracellular] + tyrosine [cytosol] -> cysteine [cytosol] + tyrosine [extracellular]
   Genes: SLC7A5

412. HMR_5947
   cysteine [cytosol] + ornithine [extracellular] -> cysteine [extracellular] + ornithine [cytosol]
   Genes: SLC7A6

413. (reversible)
   cysteine [extracellular] + proline [cytosol] -> cysteine [cytosol] + proline [extracellular]
   Genes: SLC7A5

414. HMR_5963
   cysteine [cytosol] + histidine [extracellular] -> cysteine [extracellular] + histidine [cytosol]
   Genes: SLC7A6

415. (reversible)
   cysteine [extracellular] + valine [cytosol] -> cysteine [cytosol] + valine [extracellular]
   Genes: SLC7A5

416. HMR_5496
   glutamine [cytosol] + valine [extracellular] -> glutamine [extracellular] + valine [cytosol]
   Genes: SLC7A5

417. HMR_5617
   glutamine [extracellular] + glycine [cytosol] + Na+ [extracellular] -> glutamine [cytosol] + glycine [extracellular] + Na+ [cytosol]
   Genes: SLC7A6 or SLC7A5

418. HMR_5487
   glutamine [cytosol] + serine [extracellular] -> glutamine [extracellular] + serine [cytosol]
   Genes: SLC7A5 or SLC3A2

419. HMR_5619
   glutamine [extracellular] + Na+ [extracellular] + serine [cytosol] -> glutamine [cytosol] + Na+ [cytosol] + serine [extracellular]
   Genes: SLC7A6 or SLC1A5

420. HMR_5488
   glutamine [cytosol] + methionine [extracellular] -> glutamine [extracellular] + methionine [cytosol]
   Genes: SLC7A5

421. HMR_5620
   glutamine [extracellular] + methionine [cytosol] + Na+ [extracellular] -> glutamine [cytosol] + methionine [extracellular] + Na+ [cytosol]
   Genes: SLC7A6 or SLC7A5

422. HMR_5489
   glutamine [cytosol] + tryptophan [extracellular] -> glutamine [extracellular] + tryptophan [cytosol]
   Genes: SLC7A5

423. HMR_5621
   glutamine [extracellular] + Na+ [extracellular] + tryptophan [cytosol] -> glutamine [cytosol] + Na+ [cytosol] + tryptophan [extracellular]
   Genes: SLC7A6 or SLC7A5

424. HMR_5490
   glutamine [cytosol] + phenylalanine [extracellular] -> glutamine [extracellular] + phenylalanine [cytosol]
   Genes: SLC7A5

425. HMR_5622
   glutamine [extracellular] + Na+ [extracellular] + phenylalanine [cytosol] -> glutamine [cytosol] + Na+ [cytosol] + phenylalanine [extracellular]
   Genes: SLC7A6 or SLC7A5

426. HMR_5491
   glutamine [cytosol] + tyrosine [extracellular] -> glutamine [extracellular] + tyrosine [cytosol]
   Genes: SLC7A5

427. HMR_5623
   glutamine [extracellular] + Na+ [extracellular] + tyrosine [cytosol] -> glutamine [cytosol] + Na+ [cytosol] + tyrosine [extracellular]
   Genes: SLC7A6 or SLC7A5

428. HMR_5493
   glutamine [cytosol] + leucine [extracellular] -> glutamine [extracellular] + leucine [cytosol]
   Genes: SLC7A5

429. HMR_5625
   glutamine [extracellular] + leucine [cytosol] + Na+ [extracellular] -> glutamine [cytosol] + leucine [extracellular] + Na+ [cytosol]
   Genes: SLC7A6 or SLC7A5

430. HMR_5494
   glutamine [cytosol] + proline [extracellular] -> glutamine [extracellular] + proline [cytosol]
   Genes: SLC7A5

431. HMR_5626
   glutamine [extracellular] + Na+ [extracellular] + proline [cytosol] -> glutamine [cytosol] + Na+ [cytosol] + proline [extracellular]
   Genes: SLC7A6 or SLC7A5

432. HMR_5497
   glutamine [cytosol] + threonine [extracellular] -> glutamine [extracellular] + threonine [cytosol]
   Genes: SLC7A5 or SLC3A2

433. HMR_5628
   glutamine [extracellular] + Na+ [extracellular] + valine [cytosol] -> glutamine [cytosol] + Na+ [cytosol] + valine [extracellular]
   Genes: SLC7A6 or SLC7A5

434. HMR_5498
   glutamine [cytosol] + homoserine [extracellular] -> glutamine [extracellular] + homoserine [cytosol]
   Genes: SLC7A5

435. HMR_5629
   glutamine [extracellular] + Na+ [extracellular] + threonine [cytosol] -> glutamine [cytosol] + Na+ [cytosol] + threonine [extracellular]
   Genes: SLC7A6 or SLC1A5

436. HMR_5499
   glutamine [cytosol] + isoleucine [extracellular] -> glutamine [extracellular] + isoleucine [cytosol]
   Genes: SLC7A5

437. HMR_5630
   glutamine [extracellular] + homoserine [cytosol] + Na+ [extracellular] -> glutamine [cytosol] + homoserine [extracellular] + Na+ [cytosol]
   Genes: SLC7A6 or SLC7A5

438. HMR_5588
   glutamine [cytosol] + glycine [extracellular] + Na+ [extracellular] -> glutamine [extracellular] + glycine [cytosol] + Na+ [cytosol]
   Genes: SLC7A6 or SLC7A5

439. HMR_5631
   glutamine [extracellular] + isoleucine [cytosol] + Na+ [extracellular] -> glutamine [cytosol] + isoleucine [extracellular] + Na+ [cytosol]
   Genes: SLC7A6 or SLC7A5

440. HMR_5634
   glutamine [cytosol] + Na+ [extracellular] + serine [extracellular] -> glutamine [extracellular] + Na+ [cytosol] + serine [cytosol]
   Genes: SLC7A6 or SLC1A5

441. HMR_5837
   glutamine [extracellular] + lysine [cytosol] + Na+ [extracellular] -> glutamine [cytosol] + lysine [extracellular] + Na+ [cytosol]
   Genes: SLC7A6

442. HMR_5649
   glutamine [cytosol] + methionine [extracellular] + Na+ [extracellular] -> glutamine [extracellular] + methionine [cytosol] + Na+ [cytosol]
   Genes: SLC7A6 or SLC7A5

443. HMR_5839
   glutamine [extracellular] + Na+ [extracellular] + ornithine [cytosol] -> glutamine [cytosol] + Na+ [cytosol] + ornithine [extracellular]
   Genes: SLC7A6

444. HMR_5664
   glutamine [cytosol] + Na+ [extracellular] + tryptophan [extracellular] -> glutamine [extracellular] + Na+ [cytosol] + tryptophan [cytosol]
   Genes: SLC7A6 or SLC7A5

445. HMR_5840
   glutamine [extracellular] + histidine [cytosol] + Na+ [extracellular] -> glutamine [cytosol] + histidine [extracellular] + Na+ [cytosol]
   Genes: SLC7A6

446. HMR_5679
   glutamine [cytosol] + Na+ [extracellular] + phenylalanine [extracellular] -> glutamine [extracellular] + Na+ [cytosol] + phenylalanine [cytosol]
   Genes: SLC7A6

447. HMR_6380
   glutamine [extracellular] + H+ [cytosol] + Na+ [extracellular] -> glutamine [cytosol] + H+ [extracellular] + Na+ [cytosol]
   Genes: ENSG00000087916 or SLC38A1 or SLC38A2

448. HMR_5694
   glutamine [cytosol] + Na+ [extracellular] + tyrosine [extracellular] -> glutamine [extracellular] + Na+ [cytosol] + tyrosine [cytosol]
   Genes: SLC7A6

449. HMR_7643
   D-alanine [cytosol] + glutamine [extracellular] -> D-alanine [extracellular] + glutamine [cytosol]
   Genes: SLC3A2

450. HMR_7645
   D-alanine [extracellular] + H+ [extracellular] -> D-alanine [cytosol] + H+ [cytosol]
   Genes: SLC36A1

451. HMR_7644
   D-alanine [cytosol] + glycine [extracellular] -> D-alanine [extracellular] + glycine [cytosol]
   Genes: SLC3A2

452. HMR_9190
   D-alanine [extracellular] -> D-alanine [cytosol]
   Genes: SLC3A2

453. (reversible)
   D-alanine [extracellular] + glutamine [cytosol] -> D-alanine [cytosol] + glutamine [extracellular]
   Genes: SLC3A2

454. HMR_8733
   D-serine [cytosol] + glutamine [extracellular] -> D-serine [extracellular] + glutamine [cytosol]
   Genes: SLC3A2

455. HMR 9191
   D-serine [extracellular] -> D-serine [cytosol]
   Genes: SLC3A2

456. HMR_8734
   D-serine [cytosol] + glycine [extracellular] -> D-serine [extracellular] + glycine [cytosol]
   Genes: SLC3A2

457. (reversible)
   D-serine [extracellular] + glutamine [cytosol] -> D-serine [cytosol] + glutamine [extracellular]
   Genes: SLC3A2

458. (reversible)
   glutamine [extracellular] -> glutamine [cytosol]
   Genes: SLC7A2 or SLC7A8 or SLC7A5 or SLC36A1 or SLC7A1 or SLC43A1 or SLC43A2 or SLC3A2

459. HMR_5724
   glutamine [cytosol] + leucine [extracellular] + Na+ [extracellular] -> glutamine [extracellular] + leucine [cytosol] + Na+ [cytosol]
   Genes: SLC7A6

460. (reversible)
   glutamine [extracellular] + glycine [cytosol] -> glutamine [cytosol] + glycine [extracellular]
   Genes: SLC7A5

461. HMR_5739
   glutamine [cytosol] + Na+ [extracellular] + proline [extracellular] -> glutamine [extracellular] + Na+ [cytosol] + proline [cytosol]
   Genes: SLC7A6

462. (reversible)
   glutamine [extracellular] + serine [cytosol] -> glutamine [cytosol] + serine [extracellular]
   Genes: SLC7A5 or SLC3A2

463. HMR_5769
   glutamine [cytosol] + Na+ [extracellular] + valine [extracellular] -> glutamine [extracellular] + Na+ [cytosol] + valine [cytosol]
   Genes: SLC7A6

464. (reversible)
   glutamine [extracellular] + methionine [cytosol] -> glutamine [cytosol] + methionine [extracellular]
   Genes: SLC7A5

465. HMR_5784
   glutamine [cytosol] + Na+ [extracellular] + threonine [extracellular] -> glutamine [extracellular] + Na+ [cytosol] + threonine [cytosol]
   Genes: SLC7A6 or SLC1A5

466. (reversible)
   glutamine [extracellular] + tryptophan [cytosol] -> glutamine [cytosol] + tryptophan [extracellular]
   Genes: SLC7A5

Subsystem: Transport, extracellular